One subsystem of Path2Models BMID000000140523, a genome-scale metabolic model of Corynebacterium diphtheriae (strain ATCC 27012 / C7 (beta)): 30 reactions and 33 genes.
The model assigns no subsystems; reactions are grouped by the KEGG pathway of their KEGG reaction, so a group may be only a fragment of its pathway. Arrows are two-way because the pipeline did not curate directions.

1. 2-(Nomega-L-arginino)succinate arginine-lyase (fumarate-forming), EC 4.3.2.1
   L-argininium(1+) + fumarate(2-) <-> (N(omega)-L-arginino)succinate(1-)  (intracellular)
   Genes: CDC7B_1171 or MetaCyc_GHGE_1202_MONOMER
   KEGG R01086

2. L-Citrulline:L-aspartate ligase (AMP-forming), EC 6.3.4.5
   H(+) + diphosphate(3-) + AMP + (N(omega)-L-arginino)succinate(1-) <-> L-citrulline zwitterion + ATP + L-aspartate(1-)  (intracellular)
   Genes: CDC7B_1170 or MetaCyc_GHGE_1201_MONOMER
   KEGG R01954

3. Carbamoyl-phosphate:L-ornithine carbamoyltransferase, EC 2.1.3.3
   H(+) + L-citrulline zwitterion + phosphate <-> L-ornithinium(1+) + carbamoyl phosphate(2-)  (intracellular)
   Genes: CDC7B_1168 or MetaCyc_GHGE_1199_MONOMER
   KEGG R01398

4. N2-Acetyl-L-ornithine:L-glutamate N-acetyltransferase, EC 2.3.1.35
   L-ornithinium(1+) + N-acetyl-L-glutamate(2-) <-> N(2)-acetyl-L-ornithine zwitterion + L-glutamate  (intracellular)
   Genes: CDC7B_1165 or MetaCyc_GHGE_1196_MONOMER
   KEGG R02282

5. N2-Acetyl-L-ornithine amidohydrolase, EC 3.5.1.14, 3.5.1.16
   H2O + N(2)-acetyl-L-ornithine zwitterion <-> L-ornithinium(1+) + acetate  (intracellular)
   Genes: CDC7B_1165 or MetaCyc_GHGE_407_MONOMER
   KEGG R00669

6. N2-Acetyl-L-ornithine:2-oxoglutarate aminotransferase, EC 2.6.1.11
   2-oxoglutarate + N(2)-acetyl-L-ornithine zwitterion <-> 2-acetamido-5-oxopentanoate + L-glutamate  (intracellular)
   Genes: MetaCyc_GHGE_1198_MONOMER
   KEGG R02283

7. N-acetyl-L-glutamate-5-semialdehyde:NADP+ 5-oxidoreductase (phosphrylating), EC 1.2.1.38
   H(+) + N-acetyl-L-gamma-glutamyl phosphate(3-) + NADPH <-> 2-acetamido-5-oxopentanoate + NADP(+) + phosphate  (intracellular)
   Genes: CDC7B_1164 or MetaCyc_GHGE_1195_MONOMER
   KEGG R03443

8. L-Glutamate:NADP+ oxidoreductase (deaminating), EC 1.4.1.13, 1.4.1.2, 1.4.1.3, 1.4.1.4
   H2O + NADP(+) + L-glutamate <-> H(+) + NH4(+) + 2-oxoglutarate + NADPH  (intracellular)
   Genes: CDC7B_1545 or MetaCyc_GHGE_1586_MONOMER
   KEGG R00248

9. L-glutamate:NAD+ oxidoreductase (deaminating), EC 1.4.1.2, 1.4.1.3, 1.4.1.4
   H2O + NAD(+) + L-glutamate <-> H(+) + NADH(2-) + NH4(+) + 2-oxoglutarate  (intracellular)
   Genes: CDC7B_1545 or MetaCyc_GHGE_1586_MONOMER
   KEGG R00243

10. L-Proline:NAD+ 5-oxidoreductase, EC 1.5.1.2, 1.5.99.8
   H(+) + H(+) + NADH(2-) + (S)-1-pyrroline-5-carboxylate <-> L-proline + NAD(+)  (intracellular)
   Genes: CDC7B_0339
   KEGG R01248

11. trans-4-Hydroxy-L-proline:NAD+ 5-oxidoreductase, EC 1.5.1.12, 1.5.1.2
   H(+) + H(+) + NADH(2-) + 1-pyrroline-3-hydroxy-5-carboxylate <-> NAD(+) + trans-4-hydroxy-L-proline zwitterion  (intracellular)
   Genes: CDC7B_0339
   KEGG R03291

12. trans-4-Hydroxy-L-proline:NADP+ 5-oxidoreductase, EC 1.5.1.12, 1.5.1.2
   H(+) + H(+) + NADPH + 1-pyrroline-3-hydroxy-5-carboxylate <-> NADP(+) + trans-4-hydroxy-L-proline zwitterion  (intracellular)
   Genes: CDC7B_0339
   KEGG R03293

13. trans-4-Hydroxy-L-proline:(acceptor) oxidoreductase, EC 1.5.-.-, 1.5.1.12, 1.5.99.8
   H(+) + FADH2 + 1-pyrroline-3-hydroxy-5-carboxylate <-> trans-4-hydroxy-L-proline zwitterion + FAD  (intracellular)
   Genes: CDC7B_0339
   KEGG R03295

14. L-Proline:NADP+ 5-oxidoreductase, EC 1.5.1.2
   2 H(+) + (S)-1-pyrroline-5-carboxylate + NADPH <-> L-proline + NADP(+)  (intracellular)
   Genes: CDC7B_0339 or MetaCyc_GHGE_353_MONOMER
   KEGG R01251

15. L-glutamate-5-semialdehyde:NADP+ 5-oxidoreductase (phosphorylating), EC 1.2.1.41
   H(+) + L-gamma-glutamyl phosphate(2-) + NADPH <-> L-glutamic 5-semialdehyde zwitterion + NADP(+) + phosphate  (intracellular)
   Genes: CDC7B_1758 or MetaCyc_GHGE_1800_MONOMER
   KEGG R03313

16. R03314
   H(+) + H2O + (S)-1-pyrroline-5-carboxylate <-> L-glutamic 5-semialdehyde zwitterion  (intracellular)
   KEGG R03314

17. L-proline:(acceptor) oxidoreductase, EC 1.5.99.8
   H(+) + AH2 + (S)-1-pyrroline-5-carboxylate <-> L-proline + an oxidized electron acceptor  (intracellular)
   Genes: CDC7B_0339
   KEGG R01253

18. N4-Acetylaminobutanal:NAD+ oxidoreductase, EC 1.2.1.3
   2 H(+) + NADH(2-) + 4-acetamidobutanoate <-> 4-acetamidobutanal + H2O + NAD(+)  (intracellular)
   Genes: MetaCyc_GHGE_2142_MONOMER or MetaCyc_GHGE_2366_MONOMER
   KEGG R05050

19. N-succinyl-L-glutamate 5-semialdehyde:NAD+ oxidoreductase, EC 1.2.1.71
   2 H(+) + NADH(2-) + N-(3-carboxylatopropanoyl)-L-glutamate(3-) <-> N-succinyl-L-glutamic 5-semialdehyde(2-) + H2O + NAD(+)  (intracellular)
   Genes: MetaCyc_GHGE_2142_MONOMER or MetaCyc_GHGE_2366_MONOMER
   KEGG R05049

20. L-Glutamate:ammonia ligase (ADP-forming), EC 6.3.1.2
   H(+) + L-glutamine zwitterion + ADP + phosphate <-> NH4(+) + ATP + L-glutamate  (intracellular)
   Genes: CDC7B_1641 or CDC7B_1654 or MetaCyc_GHGE_1682_MONOMER or MetaCyc_GHGE_1695_MONOMER
   KEGG R00253

21. acetyl-CoA:L-glutamate N-acetyltransferase, EC 2.1.4.1, 2.3.1.1
   H(+) + CoA + N-acetyl-L-glutamate(2-) <-> acetyl-CoA(4-) + L-glutamate  (intracellular)
   Genes: CDC7B_1165 or MetaCyc_GHGE_1196_MONOMER
   KEGG R00259

22. ATP:L-glutamate 5-phosphotransferase, EC 2.7.2.11
   ATP + L-glutamate <-> L-gamma-glutamyl phosphate(2-) + ADP  (intracellular)
   Genes: CDC7B_1759 or MetaCyc_GHGE_1801_MONOMER
   KEGG R00239

23. L-Glutamine amidohydrolase, EC 1.4.1.13, 1.4.7.1, 3.5.1.2, 3.5.1.38, 4.3.3.6, 6.3.5.4, 6.3.5.5
   H2O + L-glutamine zwitterion <-> NH4(+) + L-glutamate  (intracellular)
   Genes: CDC7B_1641 or CDC7B_1654 or MetaCyc_GHGE_1361_MONOMER or MetaCyc_GHGE_1362_MONOMER or MetaCyc_GHGE_1668_MONOMER
   KEGG R00256

24. 4-Guanidinobutanamide amidohydrolase, EC 3.5.1.4
   H2O + 4-guanidiniumylbutanamide(1+) <-> 4-guanidinobutanoic acid zwitterion + NH4(+)  (intracellular)
   Genes: MetaCyc_GHGE_2280_MONOMER
   KEGG R03180

25. 4-Guanidinobutanoate amidinohydrolase, EC 3.5.3.7
   urea + 4-aminobutanoate <-> 4-guanidinobutanoic acid zwitterion + H2O  (intracellular)
   KEGG R01990

26. ATP:carbamate phosphotransferase, EC 2.7.2.2
   2 H(+) + carbamoyl phosphate(2-) + ADP <-> CO(2) + NH4(+) + ATP  (intracellular)
   KEGG R00150

27. L-Arginine:oxygen 2-oxidoreductase (decarboxylating), EC 1.13.12.1
   dioxygen + L-argininium(1+) <-> CO(2) + H2O + 4-guanidiniumylbutanamide(1+)  (intracellular)
   KEGG R00559

28. Carbon-dioxide:ammonia ligase (ADP-forming,carbamate-phosphorylating), EC 6.3.4.16
   3 H(+) + carbamoyl phosphate(2-) + 2 ADP + phosphate <-> CO(2) + NH4(+) + H2O + 2 ATP  (intracellular)
   Genes: MetaCyc_GHGE_1361_MONOMER or MetaCyc_GHGE_1362_MONOMER
   KEGG R00149

29. ATP:N-acetyl-L-glutamate 5-phosphotransferase, EC 2.7.2.8
   ATP + N-acetyl-L-glutamate(2-) <-> N-acetyl-L-gamma-glutamyl phosphate(3-) + ADP  (intracellular)
   Genes: CDC7B_1166 or MetaCyc_GHGE_1197_MONOMER
   KEGG R02649

30. D-4-Hydroxy-2-oxoglutarate glyoxylate-lyase, EC 4.1.1.3, 4.1.2.14, 4.1.3.16
   pyruvate + glyoxylate <-> D-4-hydroxy-2-oxoglutarate  (intracellular)
   Genes: CDC7B_0689
   KEGG R00471

Genes: CDC7B_1170, MetaCyc_GHGE_1201_MONOMER, CDC7B_1171, MetaCyc_GHGE_1202_MONOMER, CDC7B_1545, MetaCyc_GHGE_1586_MONOMER, CDC7B_1641, CDC7B_1654, MetaCyc_GHGE_1682_MONOMER, MetaCyc_GHGE_1695_MONOMER, CDC7B_1168, MetaCyc_GHGE_1199_MONOMER, CDC7B_1165, MetaCyc_GHGE_1196_MONOMER, CDC7B_1166, MetaCyc_GHGE_1197_MONOMER, CDC7B_1164, MetaCyc_GHGE_1195_MONOMER, CDC7B_0339, MetaCyc_GHGE_353_MONOMER, CDC7B_0689, CDC7B_1759, MetaCyc_GHGE_1801_MONOMER, CDC7B_1758, MetaCyc_GHGE_1800_MONOMER, MetaCyc_GHGE_1361_MONOMER, MetaCyc_GHGE_1362_MONOMER, MetaCyc_GHGE_1668_MONOMER, MetaCyc_GHGE_407_MONOMER, MetaCyc_GHGE_1198_MONOMER, MetaCyc_GHGE_2142_MONOMER, MetaCyc_GHGE_2366_MONOMER, MetaCyc_GHGE_2280_MONOMER

Subsystem: Arginine and proline metabolism